alpha-Linolenic acid metabolism in Faecalitalea cylindroides (metagenomic species pangenome msp_0698)
Subsystem of Gut microbiome atlas model msp_0698, a genome-scale metabolic model of Faecalitalea cylindroides (metagenomic species pangenome msp_0698). It holds 3 reactions.
The model file names no subsystems; reactions are grouped by the subsystem or pathway that their identifiers have in BiGG, VMH, KEGG or MetaCyc, so a group may be only a fragment of its pathway.

1. rxn07679, EC 4.2.1.17, 4.2.1.74
   H2O + trans-2-Enoyl-OPC8-CoA -> 3-Hydroxy-OPC8-CoA  (cytosol)

2. rxn07683, EC 4.2.1.17, 4.2.1.74
   H2O + trans-2-Enoyl-OPC6-CoA -> 3-Hydroxy-OPC6-CoA  (cytosol)

3. rxn07687, EC 4.2.1.17, 4.2.1.74
   H2O + trans-2-Enoyl-OPC4-CoA -> 3-Hydroxy-OPC4-CoA  (cytosol)